One subsystem of AA2 (Toepfer-Lab/C7-maize-syncom), a genome-scale metabolic model of an organism or community that the file does not name: 3 reactions and 2 genes.
The model file names no subsystems; reactions are grouped by the subsystem or pathway that their identifiers have in BiGG, VMH, KEGG or MetaCyc, so a group may be only a fragment of its pathway.

1. 4 hydroxyproline epimerase
   Trans 4 Hydroxy L proline <=> Cis 4 Hydroxy D proline  (cytosol)

2. Cis 4 hydroxy D proline oxidase
   2 Ferricytochrome c C42H52FeN8O6S2 + Cis 4 Hydroxy D proline => H+ + 2 Ferrocytochrome c C42H53FeN8O6S2 + 1 pyrroline 4 hydroxy 2 carboxylate  (cytosol)
   Genes: WP_079212309.1

3. 1 Pyrroline 4 hydroxy 2 carboxylate aminohydrolase  decyclizing
   1 pyrroline 4 hydroxy 2 carboxylate + H2O + H+ => 2 5 Dioxopentanoate + Ammonium  (cytosol)
   Genes: WP_079213627.1

Subsystem: Alternate Carbon and Nitrogen source, Hydroxy proline metabolism